SRR9220650.asm1 (Gibbons-Lab/2021_microbiome_course_data): Transport, ABC system
Organism: an organism or community that the file does not name
23 reactions and 28 genes.
The model file names no subsystems; reactions are grouped by the subsystem or pathway that their identifiers have in BiGG, VMH, KEGG or MetaCyc, so a group may be only a fragment of its pathway.

reaction | equation | compartment | EC | gene rule | PMID
4ABUTabcpp: GABA transport via ABC system  periplasm | 4-Aminobutanoate [periplasm] + ATP [cytosol] + H2O [cytosol] -> 4-Aminobutanoate [cytosol] + ADP [cytosol] + H+ [cytosol] + Phosphate [cytosol] | several | - | k141_48_317 and k141_77_287 and k141_77_697 | -
ALAGLUabcpp: L Alaninylglutamate  LalaLglu  transport via ABC system  periplasm | L-alanine-L-glutamate [periplasm] + ATP [cytosol] + H2O [cytosol] -> L-alanine-L-glutamate [cytosol] + ADP [cytosol] + H+ [cytosol] + Phosphate [cytosol] | several | - | k141_18_2 and k141_18_3 and k141_18_4 and k141_18_5 and k141_18_6 | -
ALAHISabcpp: L Alaninylhistidine  Ala His  transport via ABC system  periplasm | L alaninylhistidine [periplasm] + ATP [cytosol] + H2O [cytosol] -> ADP [cytosol] + L alaninylhistidine [cytosol] + H+ [cytosol] + Phosphate [cytosol] | several | - | k141_18_2 and k141_18_3 and k141_18_4 and k141_18_5 and k141_18_6 | -
ALALEUabcpp: L Alaninylleucine  Ala Leu  transport via ABC system  periplasm | L alaninylleucine [periplasm] + ATP [cytosol] + H2O [cytosol] -> ADP [cytosol] + L alaninylleucine [cytosol] + H+ [cytosol] + Phosphate [cytosol] | several | - | k141_18_2 and k141_18_3 and k141_18_4 and k141_18_5 and k141_18_6 | -
ALATHRabcpp: L Alaninylthreonine  Ala thr  transport via ABC system  periplasm | L alaninylthreonine [periplasm] + ATP [cytosol] + H2O [cytosol] -> ADP [cytosol] + L alaninylthreonine [cytosol] + H+ [cytosol] + Phosphate [cytosol] | several | - | k141_18_2 and k141_18_3 and k141_18_4 and k141_18_5 and k141_18_6 | -
ALATRPabcpp: L Alaninyltryptophan  Ala Trp  transport via ABC system  periplasm | L alaninyltryptophan [periplasm] + ATP [cytosol] + H2O [cytosol] -> ADP [cytosol] + L alaninyltryptophan [cytosol] + H+ [cytosol] + Phosphate [cytosol] | several | - | k141_18_2 and k141_18_3 and k141_18_4 and k141_18_5 and k141_18_6 | -
CARNabcpp: Carnosine transport via ABC system  periplasm | ATP [cytosol] + L-Carnosine [periplasm] + H2O [cytosol] -> ADP [cytosol] + L-Carnosine [cytosol] + H+ [cytosol] + Phosphate [cytosol] | several | - | k141_18_2 and k141_18_3 and k141_18_4 and k141_18_5 and k141_18_6 | -
DORNabcpp: D Ornithine transport via ABC system  periplasm | ATP [cytosol] + H2O [cytosol] + D-Ornithine [periplasm] -> ADP [cytosol] + H+ [cytosol] + D-Ornithine [cytosol] + Phosphate [cytosol] | several | - | k141_48_322 and k141_79_71 and k141_79_72 and k141_79_73 | -
DVALabcpp: D valine transport via ABC system  periplasm | ATP [cytosol] + H2O [cytosol] + D Valine [periplasm] -> ADP [cytosol] + H+ [cytosol] + Phosphate [cytosol] + D Valine [cytosol] | several | - | k141_64_68 and k141_64_73 and k141_64_74 and k141_64_75 and k141_64_76 | -
GLYGLNabcpp: L Glycinylglutamine  Gly Gln  transport via ABC system  periplasm | ATP [cytosol] + L glycinylglutamine [periplasm] + H2O [cytosol] -> ADP [cytosol] + L glycinylglutamine [cytosol] + H+ [cytosol] + Phosphate [cytosol] | several | - | k141_18_2 and k141_18_3 and k141_18_4 and k141_18_5 and k141_18_6 | -
GLYGLUabcpp: L Glycinylglutamate  Gly Glu  transport via ABC system  periplasm | ATP [cytosol] + L glycinylglutamate [periplasm] + H2O [cytosol] -> ADP [cytosol] + L glycinylglutamate [cytosol] + H+ [cytosol] + Phosphate [cytosol] | several | - | k141_18_2 and k141_18_3 and k141_18_4 and k141_18_5 and k141_18_6 | -
GLYGLYabcpp: L Glycinilglycine  Gly Gly  transport via ABC system  periplasm | ATP [cytosol] + Glycylglycine [periplasm] + H2O [cytosol] -> ADP [cytosol] + Glycylglycine [cytosol] + H+ [cytosol] + Phosphate [cytosol] | several | - | k141_18_2 and k141_18_3 and k141_18_4 and k141_18_5 and k141_18_6 | -
GLYMETabcpp: L Glycinylmethionine  Gly Met  transport via ABC system  periplasm | ATP [cytosol] + L Glycinylmethionine [periplasm] + H2O [cytosol] -> ADP [cytosol] + L Glycinylmethionine [cytosol] + H+ [cytosol] + Phosphate [cytosol] | several | - | k141_18_2 and k141_18_3 and k141_18_4 and k141_18_5 and k141_18_6 | -
GLYPHEabcpp: L Glycinilphenylalanin  Gly Phe  transport via ABC system  periplasm | ATP [cytosol] + Glycylphenylalanine [periplasm] + H2O [cytosol] -> ADP [cytosol] + Glycylphenylalanine [cytosol] + H+ [cytosol] + Phosphate [cytosol] | several | - | k141_18_2 and k141_18_3 and k141_18_4 and k141_18_5 and k141_18_6 | -
GLYSERabcpp: L Glycinylserine  Gly Ser  transport via ABC system  periplasm | ATP [cytosol] + L glycinylserine [periplasm] + H2O [cytosol] -> ADP [cytosol] + L glycinylserine [cytosol] + H+ [cytosol] + Phosphate [cytosol] | several | - | k141_18_2 and k141_18_3 and k141_18_4 and k141_18_5 and k141_18_6 | -
HISGLYabcpp: L Histidinylglycine  His Gly  transport via ABC system  periplasm | ATP [cytosol] + H2O [cytosol] + L histidinylglycine [periplasm] -> ADP [cytosol] + H+ [cytosol] + L histidinylglycine [cytosol] + Phosphate [cytosol] | several | - | k141_18_2 and k141_18_3 and k141_18_4 and k141_18_5 and k141_18_6 | -
HISHISabcpp: L Histidinylhistidine  His His  transport via ABC system  periplasm | ATP [cytosol] + H2O [cytosol] + L histidinylhistidine [periplasm] -> ADP [cytosol] + H+ [cytosol] + L histidinylhistidine [cytosol] + Phosphate [cytosol] | several | - | k141_18_2 and k141_18_3 and k141_18_4 and k141_18_5 and k141_18_6 | -
LEULEUabcpp: L leucylleucine  leuleu  transport via ABC system  periplasm | ATP [cytosol] + H2O [cytosol] + Leucylleucine [periplasm] -> ADP [cytosol] + H+ [cytosol] + Leucylleucine [cytosol] + Phosphate [cytosol] | several | - | k141_18_2 and k141_18_3 and k141_18_4 and k141_18_5 and k141_18_6 | -
PACALtabcpp: Phenylacetaldehyde transport via ABC system  periplasm | ATP [cytosol] + H2O [cytosol] + Phenylacetaldehyde [periplasm] -> ADP [cytosol] + H+ [cytosol] + Phenylacetaldehyde [cytosol] + Phosphate [cytosol] | several | - | k141_77_44 | -
PEAtabcpp: Phenyl ethylamine transport via ABC system  periplasm | ATP [cytosol] + H2O [cytosol] + Phenethylamine [periplasm] -> ADP [cytosol] + H+ [cytosol] + Phenethylamine [cytosol] + Phosphate [cytosol] | several | - | k141_77_44 | -
SHEME2abcpp: Siroheme transport via ABC system  periplasm to cytosol | ATP [cytosol] + H2O [cytosol] + Siroheme [periplasm] -> ADP [cytosol] + H+ [cytosol] + Phosphate [cytosol] + Siroheme [cytosol] | several | - | k141_181_8 and k141_64_13 and k141_64_14 and k141_64_18 | -
UREAabcpp: Urea transport via ABC system (periplasm) | ATP [cytosol] + H2O [cytosol] + Urea [periplasm] -> ADP [cytosol] + H+ [cytosol] + Phosphate [cytosol] + Urea [cytosol] | several | - | k141_64_73 and k141_64_75 and k141_64_76 | -
pentso3abcpp: Pentanesulfonate transport via ABC system  periplasm | ATP [cytosol] + H2O [cytosol] + Pentanesulfonate [periplasm] -> ADP [cytosol] + H+ [cytosol] + Pentanesulfonate [cytosol] + Phosphate [cytosol] | several | - | (k141_105_132 and k141_105_133 and k141_105_134) or (k141_77_120 and k141_77_121 and k141_77_123) | -